Alanine, aspartate and glutamate metabolism in Rhodothermus marinus SG0.5JP17-172
Subsystem of Path2Models BMID000000140808, a genome-scale metabolic model of Rhodothermus marinus SG0.5JP17-172. It holds 29 reactions and 53 genes.
The model assigns no subsystems; reactions are grouped by the KEGG pathway of their KEGG reaction, so a group may be only a fragment of its pathway. Arrows are two-way because the pipeline did not curate directions.

1. 5-phosphoribosylamine:diphosphate phospho-alpha-D-ribosyltransferase (glutamate-amidating), EC 2.4.2.14
   H2O + L-glutamine zwitterion + 5-phosphoribosyl diphosphate <-> diphosphate(3-) + 5-phosphonato-D-ribosylaminium(1-) + L-glutamate  (intracellular)
   Genes: Rhom172_0763 or MetaCyc_GJAN_782_MONOMER

2. hydrogen-carbonate:L-glutamine amido-ligase (ADP-forming, carbamate-phosphorylating), EC 6.3.5.5
   H2O + 2 ATP + L-glutamine zwitterion + bicarbonate <-> 2 H(+) + carbamoyl phosphate(2-) + 2 ADP + L-glutamate + phosphate  (intracellular)
   Genes: Rhom172_0862 or Rhom172_0863 or MetaCyc_GJAN_885_MONOMER

3. carbamoyl-phosphate:L-aspartate carbamoyltransferase, EC 2.1.3.2
   H(+) + N-carbamoyl-L-aspartate(2-) + phosphate <-> carbamoyl phosphate(2-) + L-aspartate(1-)  (intracellular)
   Genes: Rhom172_2159 or MetaCyc_GJAN_2201_MONOMER

4. IMP:L-aspartate ligase (GDP-forming), EC 6.3.4.4
   H(+) + IMP(2-) + L-aspartate(1-) + GTP <-> 2 H(+) + GDP(2-) + N(6)-(1,2-dicarboxylatoethyl)-AMP(4-) + phosphate  (intracellular)
   Genes: Rhom172_1510 or MetaCyc_GJAN_1545_MONOMER

5. N6-(1,2-dicarboxyethyl)AMP AMP-lyase (fumarate-forming), EC 4.3.2.2
   AMP + fumarate(2-) <-> N(6)-(1,2-dicarboxylatoethyl)-AMP(4-)  (intracellular)
   Genes: Rhom172_0723 or MetaCyc_GJAN_741_MONOMER

6. L-aspartate:L-glutamine amido-ligase (AMP-forming), EC 6.3.5.4
   H2O + ATP + L-glutamine zwitterion + L-aspartate(1-) <-> H(+) + diphosphate(3-) + AMP + L-asparagine zwitterion + L-glutamate  (intracellular)
   Genes: Rhom172_0796 or Rhom172_1898 or Rhom172_2385 or Rhom172_2227 or Rhom172_1305 or Rhom172_2598 or MetaCyc_GJAN_817_MONOMER or MetaCyc_GJAN_1938_MONOMER or MetaCyc_GJAN_2431_MONOMER

7. L-Asparagine amidohydrolase, EC 3.5.1.1, 3.5.1.38, 3.5.5.4
   NH4(+) + L-aspartate(1-) <-> L-asparagine zwitterion + H2O  (intracellular)
   Genes: Rhom172_2227 or Rhom172_0796 or Rhom172_1898 or Rhom172_2385 or MetaCyc_GJAN_2270_MONOMER

8. L-aspartate:ammonia ligase (AMP-forming), EC 6.3.1.1, 6.3.5.4
   H(+) + diphosphate(3-) + AMP + L-asparagine zwitterion <-> NH4(+) + ATP + L-aspartate(1-)  (intracellular)
   Genes: Rhom172_0796 or Rhom172_1898 or Rhom172_2227 or Rhom172_2385 or MetaCyc_GJAN_817_MONOMER or MetaCyc_GJAN_1938_MONOMER or MetaCyc_GJAN_2431_MONOMER

9. aspartate racemase, EC 5.1.1.13
   D-aspartate(1-) <-> L-aspartate(1-)  (intracellular)
   Genes: Rhom172_2417 or MetaCyc_GJAN_2464_MONOMER

10. L-Aspartic acid:oxygen oxidoreductase (deaminating), EC 1.4.3.15, 1.4.3.16, 1.4.3.2
   H2O + dioxygen + L-aspartate(1-) <-> NH4(+) + hydrogen peroxide + oxaloacetate  (intracellular)
   Genes: Rhom172_1349

11. L-Alanine:NAD+ oxidoreductase (deaminating), EC 1.4.1.1
   H2O + L-alanine zwitterion + NAD(+) <-> H(+) + NADH(2-) + NH4(+) + pyruvate  (intracellular)
   Genes: Rhom172_0462 or MetaCyc_GJAN_476_MONOMER

12. Succinate-semialdehyde:NAD+ oxidoreductase, EC 1.2.1.16, 1.2.1.24
   2 H(+) + NADH(2-) + succinate(2-) <-> 4-oxobutanoate + H2O + NAD(+)  (intracellular)
   Genes: Rhom172_0856

13. L-glutamate:NAD+ oxidoreductase (transaminating), EC 1.4.1.14
   H(+) + NADH(2-) + 2-oxoglutarate + L-glutamine zwitterion <-> NAD(+) + 2 L-glutamate  (intracellular)
   Genes: Rhom172_1305 or Rhom172_2598 or Rhom172_0240 or Rhom172_0743 or Rhom172_0796 or Rhom172_1898 or Rhom172_2385

14. L-Aspartate:2-oxoglutarate aminotransferase, EC 2.6.1.1
   oxaloacetate + L-glutamate <-> 2-oxoglutarate + L-aspartate(1-)  (intracellular)
   Genes: Rhom172_0240 or MetaCyc_GJAN_250_MONOMER or MetaCyc_GJAN_1381_MONOMER

15. L-Glutamate:NADP+ oxidoreductase (transaminating), EC 1.4.1.13
   H(+) + 2-oxoglutarate + L-glutamine zwitterion + NADPH <-> NADP(+) + 2 L-glutamate  (intracellular)
   Genes: Rhom172_1305 or Rhom172_2598 or Rhom172_0240 or Rhom172_0743 or Rhom172_0796 or Rhom172_1898 or Rhom172_2385 or MetaCyc_GJAN_1338_MONOMER or MetaCyc_GJAN_2647_MONOMER

16. L-glutamate:NAD+ oxidoreductase (deaminating), EC 1.4.1.2, 1.4.1.3, 1.4.1.4
   H2O + NAD(+) + L-glutamate <-> H(+) + NADH(2-) + NH4(+) + 2-oxoglutarate  (intracellular)
   Genes: Rhom172_0743 or Rhom172_0240 or Rhom172_1305 or Rhom172_2598

17. L-Glutamate:NADP+ oxidoreductase (deaminating), EC 1.4.1.13, 1.4.1.2, 1.4.1.3, 1.4.1.4
   H2O + NADP(+) + L-glutamate <-> H(+) + NH4(+) + 2-oxoglutarate + NADPH  (intracellular)
   Genes: Rhom172_0743 or Rhom172_0240 or Rhom172_1305 or Rhom172_2598 or MetaCyc_GJAN_1338_MONOMER or MetaCyc_GJAN_2647_MONOMER or MetaCyc_GJAN_762_MONOMER

18. L-Alanine:2-oxoglutarate aminotransferase, EC 2.6.1.2
   pyruvate + L-glutamate <-> 2-oxoglutarate + L-alanine zwitterion  (intracellular)
   Genes: Rhom172_0462 or Rhom172_0240

19. L-Alanine:glyoxylate aminotransferase, EC 2.6.1.44
   pyruvate + glycine <-> L-alanine zwitterion + glyoxylate  (intracellular)
   Genes: Rhom172_0462

20. L-alanine:oxaloacetate aminotransferase, EC 2.6.1.12
   pyruvate + L-aspartate(1-) <-> L-alanine zwitterion + oxaloacetate  (intracellular)
   Genes: Rhom172_0462

21. L-Glutamate:ammonia ligase (ADP-forming), EC 6.3.1.2
   H(+) + L-glutamine zwitterion + ADP + phosphate <-> NH4(+) + ATP + L-glutamate  (intracellular)
   Genes: Rhom172_0725 or Rhom172_1501 or MetaCyc_GJAN_743_MONOMER or MetaCyc_GJAN_1536_MONOMER

22. (S)-1-pyrroline-5-carboxylate:NAD+ oxidoreductase, EC 1.5.1.-, 1.5.1.12
   2 H2O + (S)-1-pyrroline-5-carboxylate + NAD(+) <-> H(+) + NADH(2-) + L-glutamate  (intracellular)
   Genes: Rhom172_1275

23. (S)-1-pyrroline-5-carboxylate:NADP+ oxidoreductase, EC 1.5.1.12
   2 H2O + (S)-1-pyrroline-5-carboxylate + NADP(+) <-> H(+) + NADPH + L-glutamate  (intracellular)
   Genes: Rhom172_1275 or MetaCyc_GJAN_1306_MONOMER

24. L-glutamine:D-fructose-6-phosphate isomerase (deaminating), EC 2.6.1.16
   L-glutamine zwitterion + beta-D-fructofuranose 6-phosphate(2-) <-> 2-ammonio-2-deoxy-D-glucopyranose 6-phosphate(1-) + L-glutamate  (intracellular)
   Genes: Rhom172_0593 or Rhom172_0789 or Rhom172_1263 or Rhom172_2320 or Rhom172_2805 or MetaCyc_GJAN_607_MONOMER

25. L-Glutamine amidohydrolase, EC 1.4.1.13, 1.4.7.1, 3.5.1.2, 3.5.1.38, 4.3.3.6, 6.3.5.4, 6.3.5.5
   H2O + L-glutamine zwitterion <-> NH4(+) + L-glutamate  (intracellular)
   Genes: Rhom172_0725 or Rhom172_1501 or MetaCyc_GJAN_817_MONOMER or MetaCyc_GJAN_1938_MONOMER or MetaCyc_GJAN_2270_MONOMER or MetaCyc_GJAN_885_MONOMER or MetaCyc_GJAN_1337_MONOMER or MetaCyc_GJAN_1338_MONOMER or MetaCyc_GJAN_2431_MONOMER or MetaCyc_GJAN_2647_MONOMER

26. Carbon-dioxide:ammonia ligase (ADP-forming,carbamate-phosphorylating), EC 6.3.4.16
   3 H(+) + carbamoyl phosphate(2-) + 2 ADP + phosphate <-> CO(2) + NH4(+) + H2O + 2 ATP  (intracellular)
   Genes: MetaCyc_GJAN_886_MONOMER

27. Succinate-semialdehyde:NADP+ oxidoreductase, EC 1.2.1.16, 1.2.1.79
   2 H(+) + succinate(2-) + NADPH <-> 4-oxobutanoate + H2O + NADP(+)  (intracellular)
   Genes: Rhom172_0856 or MetaCyc_GJAN_879_MONOMER

28. L-Citrulline:L-aspartate ligase (AMP-forming), EC 6.3.4.5
   H(+) + diphosphate(3-) + AMP + (N(omega)-L-arginino)succinate(1-) <-> L-citrulline zwitterion + ATP + L-aspartate(1-)  (intracellular)
   Genes: Rhom172_1916 or MetaCyc_GJAN_1957_MONOMER

29. 2-(Nomega-L-arginino)succinate arginine-lyase (fumarate-forming), EC 4.3.2.1
   L-argininium(1+) + fumarate(2-) <-> (N(omega)-L-arginino)succinate(1-)  (intracellular)
   Genes: Rhom172_1178 or MetaCyc_GJAN_1209_MONOMER

Genes: Rhom172_0763, MetaCyc_GJAN_782_MONOMER, Rhom172_0723, MetaCyc_GJAN_741_MONOMER, Rhom172_1510, MetaCyc_GJAN_1545_MONOMER, Rhom172_0862, Rhom172_0863, MetaCyc_GJAN_885_MONOMER, Rhom172_2159, MetaCyc_GJAN_2201_MONOMER, Rhom172_0796, Rhom172_1898, Rhom172_2385, Rhom172_2227, Rhom172_1305, Rhom172_2598, MetaCyc_GJAN_817_MONOMER, MetaCyc_GJAN_1938_MONOMER, MetaCyc_GJAN_2431_MONOMER, MetaCyc_GJAN_2270_MONOMER, Rhom172_2417, MetaCyc_GJAN_2464_MONOMER, Rhom172_1349, Rhom172_0240, MetaCyc_GJAN_250_MONOMER, MetaCyc_GJAN_1381_MONOMER, Rhom172_1916, MetaCyc_GJAN_1957_MONOMER, Rhom172_1178, MetaCyc_GJAN_1209_MONOMER, Rhom172_0462, MetaCyc_GJAN_476_MONOMER, Rhom172_0856, MetaCyc_GJAN_879_MONOMER, Rhom172_0743, MetaCyc_GJAN_1338_MONOMER, MetaCyc_GJAN_2647_MONOMER, MetaCyc_GJAN_762_MONOMER, Rhom172_0725, Rhom172_1501, MetaCyc_GJAN_743_MONOMER, MetaCyc_GJAN_1536_MONOMER, Rhom172_1275, MetaCyc_GJAN_1306_MONOMER, Rhom172_0593, Rhom172_0789, Rhom172_1263, Rhom172_2320, Rhom172_2805, MetaCyc_GJAN_607_MONOMER, MetaCyc_GJAN_1337_MONOMER, MetaCyc_GJAN_886_MONOMER